Cysteine and methionine metabolism in Ruminococcus sp. CAG:330 (metagenomic species pangenome msp_0282)
Subsystem of Gut microbiome atlas model msp_0282, a genome-scale metabolic model of Ruminococcus sp. CAG:330 (metagenomic species pangenome msp_0282). It holds 25 reactions.
The model file names no subsystems; reactions are grouped by the subsystem or pathway that their identifiers have in BiGG, VMH, KEGG or MetaCyc, so a group may be only a fragment of its pathway.

reaction | equation | compartment | EC | gene rule | PMID
rxn00423: serine O-acetyltransferase | Acetyl-CoA + L-Serine -> CoA + O-Acetyl-L-serine | cytosol | 2.3.1.30 | - | -
rxn00649: O3-Acetyl-L-serine acetate-lyase (adding hydrogen sulfide) | H2S + O-Acetyl-L-serine -> Acetate + H+ + L-Cysteine | cytosol | 2.5.1.47, 2.5.1.65, 4.2.99.8 | - | -
rxn02302: O-Acetyl-L-homoserine succinate-lyase (adding cysteine) | L-Cysteine + O-Acetyl-L-homoserine <-> Acetate + Cystathionine | cytosol | 2.5.1.49, 4.2.99.9 | - | -
rxn00566: L-Cysteine L-homocysteine-lyase (deaminating) | H2O + L-Cysteine -> NH3 + Pyruvate + H2S | cytosol | 4.1.99.1, 4.4.1.1, 4.4.1.8 | - | -
rxn01735: L-Cystine Lysteine-lyase (deaminating) | H2O + L-Cystine <-> NH3 + Pyruvate + Thiocysteine | cytosol | 4.4.1.1, 4.4.1.8 | - | -
rxn00952: O-Acetyl-L-homoserine acetate-lyase (adding methanethiol) | H2S + O-Acetyl-L-homoserine -> Acetate + H+ + Homocysteine | cytosol | 2.5.1.49, 4.2.99.8, 4.2.99.10 | - | -
rxn00141: S-Adenosyl-L-homocysteine hydrolase | Adenosine + Homocysteine -> H2O + S-Adenosyl-homocysteine | cytosol | 3.3.1.1 | - | -
rxn00143: S-Adenosyl-L-homocysteine homocysteinylribohydrolase | H2O + S-Adenosyl-homocysteine <-> Adenine + S-Ribosylhomocysteine | cytosol | 3.2.2.9 | - | -
rxn01021: Methylthioadenosine methylthioribohydrolase | H2O + 5-Methylthioadenosine <-> Adenine + 5-Methylthio-D-ribose | cytosol | 3.2.2.16, 3.2.2.9 | - | -
rxn00693: 5-Methyltetrahydrofolate:L-homocysteine S-methyltransferase | 5-Methyltetrahydrofolate + Homocysteine -> L-Methionine + Tetrahydrofolate | cytosol | 2.1.1.13, 2.1.1.14 | - | -
rxn00126: ATP:L-methione S-adenosyltransferase | H2O + ATP + L-Methionine <-> Phosphate + PPi + S-Adenosyl-L-methionine | cytosol | 2.5.1.6 | - | -
rxn00127: S-Adenosyl-L-methionine carboxy-lyase | S-Adenosyl-L-methionine + H+ -> CO2 + S-Adenosylmethioninamine | cytosol | 4.1.1.50 | - | -
rxn01406: S-Adenosylmethioninamine:putrescine 3-aminopropyltransferase | Putrescine + S-Adenosylmethioninamine -> H+ + 5-Methylthioadenosine + Spermidine | cytosol | 2.5.1.16 | - | -
rxn02061: S-Adenosylmethioninamine:putrescine 3-aminopropyltransferase | Spermidine + S-Adenosylmethioninamine -> H+ + 5-Methylthioadenosine + Spermine | cytosol | 2.5.1.16, 2.5.1.22 | - | -
rxn06799: S-Adenosyl-L-methionine:DNA (cytosine-5-)-methyltransferase | S-Adenosyl-L-methionine + DNA cytosine -> S-Adenosyl-homocysteine + H+ + DNA 5-methylcytosine | cytosol | 2.1.1.37 | - | -
rxn00456: L-Methionine methanethiol-lyase (deaminating) | H2O + L-Methionine <-> NH3 + 2-Oxobutyrate + MTTL | cytosol | 4.4.1.11 | - | -
rxn03052: 5-Methyltetrahydropteroyltri-L-glutamate:L-homocysteine | 5-Methyltetrahydropteroyltri-L-glutamate + Homocysteine -> L-Methionine + Tetrahydropteroyltri-L-glutamate | cytosol | 2.1.1.14 | - | -
rxn00647: L-Cysteine:2-oxoglutarate aminotransferase | 2-Oxoglutarate + L-Cysteine <-> L-Glutamate + Mercaptopyruvate | cytosol | 2.6.1.3, 2.6.1.1 | - | -
rxn01757: L-Cysteate:2-oxoglutarate aminotransferase | 2-Oxoglutarate + L-Cysteate <-> L-Glutamate + 3-Sulfopyruvate | cytosol | 2.6.1.1 | - | -
rxn01906: 3-Sulfino-L-alanine:2-oxoglutarate aminotransferase | L-Glutamate + 3-Sulfinopyruvate -> 2-Oxoglutarate + 3-Sulfinoalanine | cytosol | 2.6.1.1 | - | -
rxn02228: 3-Mercaptolactate:NAD+ oxidoreductase | NADH + H+ + Mercaptopyruvate -> NAD + 3-Mercaptolactate | cytosol | 1.1.1.27 | - | -
rxn01303: Acetyl-CoA:L-homoserine O-acetyltransferase | Acetyl-CoA + L-Homoserine -> CoA + O-Acetyl-L-homoserine | cytosol | 2.3.1.31 | - | -
rxn06078: O-Acetyl-L-homoserine acetate-lyase (adding methanethiol) | H2S2O3 + O-Acetyl-L-homoserine + trdrd -> Acetate + Sulfite + Homocysteine + trdox | cytosol | 2.5.1.49 | - | -
rxn01304: Succinyl-CoA:L-homoserine O-succinyltransferase | Succinyl-CoA + L-Homoserine -> CoA + O-Succinyl-L-homoserine | cytosol | 2.3.1.46 | - | -
rxn06077: L-methionine:oxidized-thioredoxin S-oxidoreductase | L-Methionine S-oxide + trdrd -> H2O + L-Methionine + trdox | cytosol | 1.8.4.13, 1.8.4.14 | - | -